One subsystem of Path2Models BMID000000142668, a genome-scale metabolic model of Campylobacter jejuni subsp. jejuni (strain S3): 23 reactions and 20 genes.
The model assigns no subsystems; reactions are grouped by the KEGG pathway of their KEGG reaction, so a group may be only a fragment of its pathway. Arrows are two-way because the pipeline did not curate directions.

- D-fructofuranose 1,6-bisphosphate(4-) <=> D-glyceraldehyde 3-phosphate + glycerone phosphate in the intracellular. D-fructose-1,6-bisphosphate D-glyceraldehyde-3-phosphate-lyase (glycerone-phosphate-forming) (EC 4.1.2.13), encoded by CJS3_0587.
- H2O + D-fructofuranose 1,6-bisphosphate(4-) <=> beta-D-fructofuranose 6-phosphate(2-) + phosphate in the intracellular. D-Fructose-1,6-bisphosphate 1-phosphohydrolase (EC 3.1.3.11), encoded by CJS3_0884.
- H(+) + D-fructofuranose 1,6-bisphosphate(4-) + ADP <=> ATP + beta-D-fructofuranose 6-phosphate(2-) in the intracellular. ATP:D-fructose-6-phosphate 1-phosphotransferase (EC 2.7.1.11), encoded by CJS3_0884.
- 2-oxoglutarate + O-phospho-L-serine <=> 3-phospho-hydroxypyruvate + L-glutamate in the intracellular. 3-Phosphoserine:2-oxoglutarate aminotransferase (EC 2.6.1.52), encoded by CJS3_0312.
- H(+) + NADH(2-) + 3-phospho-hydroxypyruvate <=> 3-phospho-D-glycerate + NAD(+) in the intracellular. 3-Phospho-D-glycerate:NAD+ 2-oxidoreductase (EC 1.1.1.95), encoded by CJS3_0932.
- 3-phospho-D-glycerate <=> 2-phospho-D-glycerate in the intracellular. 2-Phospho-D-glycerate 2,3-phosphomutase (EC 5.4.2.1, 5.4.2.4), encoded by CJS3_0423.
- H2O + phosphoenolpyruvate <=> 2-phospho-D-glycerate in the intracellular. 2-phospho-D-glycerate hydro-lyase (phosphoenolpyruvate-forming) (EC 4.2.1.11), encoded by CJS3_1754.
- H(+) + NADH(2-) + oxaloacetate <=> NAD(+) + (S)-malate in the intracellular. (S)-malate:NAD+ oxidoreductase (EC 1.1.1.299, 1.1.1.37, 1.1.1.38), encoded by CJS3_0522.
- formate + NAD(+) <=> NADH(2-) + CO(2) in the intracellular. Formate:NAD+ oxidoreductase (EC 1.2.1.2), encoded by CJS3_1588 or CJS3_1589 or CJS3_1590 or CJS3_1591.
- H(+) + oxaloacetate + phosphate <=> CO(2) + H2O + phosphoenolpyruvate in the intracellular. phosphate:oxaloacetate carboxy-lyase (adding phosphate;phosphoenolpyruvate-forming) (EC 4.1.1.31), encoded by CJS3_0974.
- H(+) + CO(2) + reduced ferredoxin + acetyl-CoA(4-) <=> CoA + oxidized ferredoxin + pyruvate in the intracellular. pyruvate:ferredoxin 2-oxidoreductase (CoA-acetylating) (EC 1.2.7.-, 1.2.7.1), encoded by CJS3_1556.
- H2O + pyruvate + ATP <=> 2 H(+) + AMP + phosphoenolpyruvate + phosphate in the intracellular. ATP:pyruvate,water phosphotransferase (EC 2.7.9.2), encoded by CJS3_0382.
- formate + NADP(+) <=> CO(2) + NADPH in the intracellular. formate:NADP+ oxidoreductase (EC 1.2.1.2, 1.2.1.43), encoded by CJS3_1588 or CJS3_1589 or CJS3_1590 or CJS3_1591.
- H(+) + NADH(2-) + formaldehyde <=> methanol + NAD(+) in the intracellular. methanol:NAD+ oxidoreductase (EC 1.1.1.244), encoded by CJS3_1482.
- hydrogen peroxide + formaldehyde <=> methanol + dioxygen in the intracellular. Methanol:oxygen oxidereductase (EC 1.1.3.13), encoded by CJS3_1482.
- 2 H(+) + 2 ferrocytochrome c + formaldehyde <=> methanol + 2 ferricytochrome c in the intracellular. methanol:ferricytochrome-c oxidoreductase (EC 1.1.2.7), encoded by CJS3_1482.
- H2O + O-phospho-L-serine <=> L-serine + phosphate in the intracellular. O-phospho-L-serine phosphohydrolase (EC 3.1.3.2, 3.1.3.26, 3.1.3.3, 3.1.3.8), encoded by CJS3_0271.
- (6R)-5,10-methylenetetrahydrofolate + H2O + glycine <=> L-serine + (6S)-5,6,7,8-tetrahydrofolate in the intracellular. 5,10-Methylenetetrahydrofolate:glycine hydroxymethyltransferase (EC 2.1.2.1), encoded by CJS3_0392.
- H2O + glycine + 5,10-methylenetetrahydromethanopterin(3-) <=> L-serine + 5,6,7,8-tetrahydromethanopterin(3-) in the intracellular. 5,10-methylenetetrahydromethanopterin:glycine hydroxymethyltransferase (EC 2.1.2.-, 2.1.2.1), encoded by CJS3_0392.
- L-serine + glyoxylate <=> glycine + 3-hydroxypyruvate in the intracellular. L-Serine:glyoxylate aminotransferase (EC 2.6.1.45), encoded by CJS3_0392.
- CoA + acetyl phosphate(2-) <=> acetyl-CoA(4-) + phosphate in the intracellular. acetyl-CoA:phosphate acetyltransferase (EC 2.3.1.8), encoded by CJS3_0739.
- diphosphate(3-) + AMP + acetyl-CoA(4-) <=> CoA + acetate + ATP in the intracellular. Acetate:CoA ligase (AMP-forming) (EC 6.2.1.1), encoded by CJS3_1615.
- acetyl phosphate(2-) + ADP <=> acetate + ATP in the intracellular. ATP:acetate phosphotransferase (EC 2.7.2.1, 2.7.2.15), encoded by CJS3_0740.

Genes: CJS3_0587, CJS3_1754, CJS3_0423, CJS3_0884, CJS3_1615, CJS3_0522, CJS3_0932, CJS3_0312, CJS3_0271, CJS3_0392, CJS3_0739, CJS3_0740, CJS3_1588, CJS3_1589, CJS3_1590, CJS3_1591, CJS3_1482, CJS3_0974, CJS3_0382, CJS3_1556

Subsystem: Methane metabolism